One subsystem of AGORA2 Bacteroides salyersiae ERR1022329, a genome-scale metabolic model of Bacteroides salyersiae ERR1022329, version 2.01: 4 reactions and 7 genes.

reaction | equation | compartment | EC | gene rule | PMID
Oxaloacetate Decarboxylase | H+ + Oxaloacetate -> CO2 + Pyruvate | cytosol | 1.1.1.38, 1.1.1.40, 4.1.1.-, 4.1.1.3 | ERR1022329.contigs.RAST.CDS.3533 or (ERR1022329.contigs.RAST.CDS.3534 or ERR1022329.contigs.RAST.CDS.1516) or (ERR1022329.contigs.RAST.CDS.3562 or ERR1022329.contigs.RAST.CDS.3535) | -
ATP:(R)-Glycerate 3-Phosphotransferase Ec:2.7.1.31 | ATP + D-glycerate -> 3-Phospho-D-glycerate + ADP + H+ | cytosol | 2.7.1.31 | ERR1022329.contigs.RAST.CDS.1001 | -
Isocitrate:NADP+ Oxidoreductase (Decarboxylating) Ec:1.1.1.42 | Isocitrate + NADP+ <-> oxalatosuccinate(3-) + H+ + NADPH | cytosol | 1.1.1.42 | ERR1022329.contigs.RAST.CDS.3724 | -
Oxalosuccinate:NADP+ Oxidoreductase (Decarboxylating) Ec:1.1.1.42 | oxalatosuccinate(3-) + H+ -> 2-Oxoglutarate + CO2 | cytosol | 1.1.1.42 | ERR1022329.contigs.RAST.CDS.3724 | -

Subsystem: Unassigned